AGORA2 Blautia nov ERR1022275: Thiamine metabolism
Organism: Blautia nov ERR1022275
9 reactions and 12 genes.

reaction | equation | compartment | EC | gene rule | PMID
AHMMPS: 4-amino-5-hydroxymethyl-2-methylpyrimidine synthetase | 5-amino-1-(5-phospho-D-ribosyl)imidazole + H2O -> 4-Amino-5-hydroxymethyl-2-methylpyrimidine + glycolaldehyde + 0.5 O2 + phosphate | cytosol | - | ERR1022275.contigs.RAST.CDS.1878 | -
HMPK1: hydroxymethylpyrimidine kinase (ATP) | 4-Amino-5-hydroxymethyl-2-methylpyrimidine + ATP -> 4-Amino-2-methyl-5-phosphomethylpyrimidine + ADP + H+ | cytosol | 2.7.1.49 | ERR1022275.contigs.RAST.CDS.2331 | -
PMPK: phosphomethylpyrimidine kinase | 4-Amino-2-methyl-5-phosphomethylpyrimidine + ATP -> 2-Methyl-4-amino-5-hydroxymethylpyrimidine diphosphate + ADP | cytosol | 2.7.4.7 | ERR1022275.contigs.RAST.CDS.2331 | -
TMPPP: thiamine-phosphate diphosphorylase | 2-Methyl-4-amino-5-hydroxymethylpyrimidine diphosphate + 4-Methyl-5-(2-phosphoethyl)-thiazole + H+ -> Diphosphate + Thiamin monophosphate | cytosol | 2.5.1.3 | ERR1022275.contigs.RAST.CDS.412 | -
TMPK: thiamine-phosphate kinase | ATP + Thiamin monophosphate -> ADP + Thiamine diphosphate | cytosol | 2.7.4.16 | ERR1022275.contigs.RAST.CDS.2698 | -
AMPMS2: 4-amino-2-methyl-5-phosphomethylpyrimidine synthetase | 5-amino-1-(5-phospho-D-ribosyl)imidazole + H2O + NAD+ -> 4-Amino-2-methyl-5-phosphomethylpyrimidine + 2 Formate + 3 H+ + NADH | cytosol | - | - | -
HETZK: hydroxyethylthiazole kinase | 4-Methyl-5-(2-hydroxyethyl)-thiazole + ATP -> 4-Methyl-5-(2-phosphoethyl)-thiazole + ADP + H+ | cytosol | 2.7.1.50 | ERR1022275.contigs.RAST.CDS.411 | -
THZPSN: thiazole phosphate synthesis | ATP + L-cysteine + 1-deoxy-D-xylulose 5-phosphate + L-tyrosine -> 4-Hydroxy-benzyl alcohol + 4-Methyl-5-(2-phosphoethyl)-thiazole + L-alanine + AMP + CO2 + H2O + H+ + Diphosphate | cytosol | - | unknown gene and ERR1022275.contigs.RAST.CDS.2738 and ERR1022275.contigs.RAST.CDS.2749 and (ERR1022275.contigs.RAST.CDS.3430 or ERR1022275.contigs.RAST.CDS.623 or ERR1022275.contigs.RAST.CDS.1319 or ERR1022275.contigs.RAST.CDS.2035) and unknown genes | -
TMDPK: Thiamin Pyrophosphokinase (Ec 2.7.6.2) | ATP + Thiamin -> AMP + H+ + Thiamine diphosphate | cytosol | 2.7.6.2 | ERR1022275.contigs.RAST.CDS.1279 | -

Genes: ERR1022275.contigs.RAST.CDS.1878, ERR1022275.contigs.RAST.CDS.411, ERR1022275.contigs.RAST.CDS.2331, ERR1022275.contigs.RAST.CDS.2738, ERR1022275.contigs.RAST.CDS.2749, ERR1022275.contigs.RAST.CDS.3430, ERR1022275.contigs.RAST.CDS.623, ERR1022275.contigs.RAST.CDS.1319, ERR1022275.contigs.RAST.CDS.2035, ERR1022275.contigs.RAST.CDS.1279, ERR1022275.contigs.RAST.CDS.2698, ERR1022275.contigs.RAST.CDS.412